Leptolyngbya_sp.O-77 (paromita98/RECONSTRUCTION-OF-GENOME-SCALE-METABOLIC-MODEL): phytosterol biosynthesis (plants)
Organism: an organism or community that the file does not name
3 reactions and 2 genes.

1. Lanosterol,NADPH:oxygen oxidoreductase (14-methyl cleaving), EC 1.14.14.154, 1.14.13.70
   2 H+ + 3 O2 + 3 NADPH + Lanosterol -> 4 H2O + 3 NADP + Formate + 4,4-Dimethyl-5alpha-cholesta-8,14,24-trien-3beta-ol  (cytosol)
   Genes: NZ_AP017367_1_2792709_2794070

2. sterol,NADPH:oxygen oxidoreductase (14-methyl cleaving), EC 1.14.14.154, 1.14.13.70
   2 H+ + 3 O2 + 3 NADPH + Obtusifoliol -> 4 H2O + 3 NADP + Formate + delta8,14 -Sterol  (cytosol)
   Genes: NZ_AP017367_1_2792709_2794070

3. S-adenosyl-L-methionine:24-methylenelophenol C-methyltransferase, EC 2.1.1.143
   S-Adenosyl-L-methionine + 24-Methylene lophenol -> H+ + S-Adenosyl-homocysteine + 24-Ethylidene lophenol  (cytosol)
   Genes: NZ_AP017367_1_4099111_4097972

Genes: NZ_AP017367_1_2792709_2794070, NZ_AP017367_1_4099111_4097972